Gut microbiome atlas model msp_0080: Tryptophan metabolism
Organism: Prevotellamassilia timonensis (metagenomic species pangenome msp_0080)
6 reactions.
The model file names no subsystems; reactions are grouped by the subsystem or pathway that their identifiers have in BiGG, VMH, KEGG or MetaCyc, so a group may be only a fragment of its pathway.

1. N-Formylanthranilate amidohydrolase, EC 3.5.1.9
   H2O + Formylanthranilate ⇌ Formate + H+ + Anthranilate  (cytosol)

2. N-Formyl-L-kynurenine amidohydrolase, EC 3.5.1.9
   H2O + N-Formylkynurenine ⇌ Formate + H+ + L-Kynurenine  (cytosol)

3. Aryl-formylamine amidohydrolase, EC 3.5.1.9
   H2O + 5-Hydroxy-N-formylkynurenine ⇌ Formate + H+ + 5-Hydroxykynurenine  (cytosol)

4. Indole-3-acetaldehyde:NAD+ oxidoreductase, EC 1.2.1.3
   H2O + NAD + Indoleacetaldehyde → NADH + 2 H+ + Indoleacetate  (cytosol)

5. Indole-3-acetamide amidohydrolase, EC 3.5.1.4
   H2O + Indole-3-acetamide → NH3 + Indoleacetate  (cytosol)

6. 5-Hydroxyindoleacetaldehyde:NAD+ oxidoreductase, EC 1.2.1.3
   H2O + NAD + 5-Hydroxyindoleacetaldehyde → NADH + 2 H+ + 5-Hydroxyindoleacetate  (cytosol)